One subsystem of 1307427.5 (emmamglass/PATHGENN), a genome-scale metabolic model of Fusobacterium vincentii ChDC F8: 6 reactions and 6 genes.
The model file names no subsystems; reactions are grouped by the subsystem or pathway that their identifiers have in BiGG, VMH, KEGG or MetaCyc, so a group may be only a fragment of its pathway.
The model names genes by KEGG entries, such as fnt:HMPREF0405_01251. These are probably homologs, not this organism's own genes.

reaction | equation | compartment | EC | gene rule | PMID
D-Glyceraldehyde:Nad+ Oxidoreductase | D-Glyceraldehyde + H2O + NAD → Glycerate + NADH + 2 H+ | cytosol | 1.2.1.3 | fnt:HMPREF0405_01251 | -
Diacylglycerol Acylhydrolase | 1,2-Diacyl-sn-glycerol + H2O ⇌ Glyceride + Carboxylic acid + H+ | cytosol | 3.1.1.3, 3.1.1.79 | lot:AXF11_01260 or fnc:HMPREF0946_00040 | -
Monoacylglycerol Acylhydrolase | H2O + Glyceride ⇌ Carboxylic acid + H+ + Glycerol | cytosol | 3.1.1.23, 3.1.1.79 | lie:LIF_A0757 | -
ATP:glycerol 3-phosphotransferase | ATP + Glycerol ⇌ Glycerol-3-phosphate + ADP + H+ | cytosol | 2.7.1.30 | fnt:HMPREF0405_01392 | -
Triacylglycerol acylhydrolase | Triglyceride + H2O ⇌ 1,2-Diacyl-sn-glycerol + H+ + Fatty acid | cytosol | 3.1.1.3 | lot:AXF11_01260 or fnc:HMPREF0946_00040 | -
ATP:1,2-diacylglycerol 3-phosphotransferase | ATP + 1,2-Diacyl-sn-glycerol ⇌ ADP + H+ + 1,2-diacyl-sn-glycerol 3-phosphate | cytosol | 2.7.1.107 | apr:Apre_0330 | -

Subsystem: Glycerolipid metabolism